C5-Branched dibasic acid metabolism in Campylobacter fetus subsp. fetus (strain 82-40)
Subsystem of Path2Models BMID000000141385, a genome-scale metabolic model of Campylobacter fetus subsp. fetus (strain 82-40). It holds 5 reactions and 7 genes.
The model assigns no subsystems; reactions are grouped by the KEGG pathway of their KEGG reaction, so a group may be only a fragment of its pathway. Arrows are two-way because the pipeline did not curate directions.

- H2O + citraconate(2-) <-> D-erythro-3-methylmalate(2-) in the intracellular. R03898 (EC 4.2.1.35), encoded by CFF8240_0195 or CFF8240_1021. KEGG R03898.
- NADH(2-) + CO(2) + 2-oxobutanoate <-> D-erythro-3-methylmalate(2-) + NAD(+) in the intracellular. (2R,3S)-3-methylmalate:NAD+ oxidoreductase (EC 1.1.1.85, 1.1.1.n5), encoded by CFF8240_1020. KEGG R00994.
- H2O + citraconate(2-) <-> D-citramalate(2-) in the intracellular. (R)-2-Methylmalate hydro-lyase (EC 4.2.1.35), encoded by CFF8240_0195 or CFF8240_1021. KEGG R03896.
- H(+) + 2 pyruvate <-> CO(2) + 2-acetyllactate in the intracellular. pyruvate:pyruvate acetaldehydetransferase (decarboxylating) (EC 2.2.1.6, 4.1.3.18), encoded by CFF8240_0816 or CFF8240_0817. KEGG R00006, R00226.
- CoA + itaconate(2-) + ATP <-> itaconyl-CoA(5-) + ADP + phosphate in the intracellular. Itaconate:CoA ligase (ADP-forming) (EC 6.2.1.5), encoded by CFF8240_0910 or CFF8240_0911. KEGG R02404.

Genes: CFF8240_0195, CFF8240_1021, CFF8240_1020, CFF8240_0816, CFF8240_0817, CFF8240_0910, CFF8240_0911